# Cardiolipin Biosynthesis CL(i-13:0/i-21:0/a-15:0/a-17:0)[rac] (SMP0581644)

Organism: Bos taurus
Category: Metabolite Pathway / Metabolic
Propagated by homology from SMP0485332

## Summary
Cardiolipin (CL) is an important component of the inner mitochondrial membrane where it constitutes about 20% of the total lipid composition. It is essential for the optimal function of numerous enzymes that are involved in mitochondrial energy metabolism (Wikipedia). Cardiolipin biosynthesis occurs mainly in the mitochondria, but there also exists an alternative synthesis route for CDP-diacylglycerol that takes place in the endoplasmic reticulum. This second route may supplement this pathway. All membrane-localized enzymes are coloured dark green in the image. First, dihydroxyacetone phosphate (or glycerone phosphate) from glycolysis is used by the cytosolic enzyme glycerol-3-phosphate dehydrogenase [NAD(+)] to synthesize sn-glycerol 3-phosphate. Second, the mitochondrial outer membrane enzyme glycerol-3-phosphate acyltransferase esterifies an acyl-group to the sn-1 position of sn-glycerol 3-phosphate to form 1-acyl-sn-glycerol 3-phosphate (lysophosphatidic acid or LPA). Third, the enzyme 1-acyl-sn-glycerol-3-phosphate acyltransferase converts LPA into phosphatidic acid (PA or 1,2-diacyl-sn-glycerol 3-phosphate) by esterifying an acyl-group to the sn-2 position of the glycerol backbone. PA is then transferred to the inner mitochondrial membrane to continue cardiolipin synthesis. Fourth, magnesium-dependent phosphatidate cytidylyltransferase catalyzes the conversion of PA into CDP-diacylglycerol. Fifth, CDP-diacylglycerol--glycerol-3-phosphate 3-phosphatidyltransferase synthesizes phosphatidylglycerophosphate (PGP). Sixth, phosphatidylglycerophosphatase and protein-tyrosine phosphatase dephosphorylates PGP to form phosphatidylglycerol (PG). Last, cardiolipin synthase catalyzes the synthesis of cardiolipin by transferring a phosphatidyl group from a second CDP-diacylglycerol to PG. It requires a divalent metal cation cofactor.

## Reactions among these elements
1. Dihydroxyacetone phosphate + NADH => Glycerol 3-phosphate + NAD; catalyst: Glycerol-3-phosphate dehydrogenase [NAD(+)], cytoplasmic (GPD1)
2. Isotridecanoyl-CoA + Glycerol 3-phosphate => Coenzyme A + LysoPA(i-13:0/0:0); catalyst: Glycerol-3-phosphate acyltransferase
3. LysoPA(i-13:0/0:0) + Isoheneicosanoyl-CoA => PA(i-13:0/i-21:0) + Coenzyme A; catalyst: 1-Acyl-sn-glycerol-3-phosphate acyltransferase epsilon
4. Cytidine triphosphate + PA(i-13:0/i-21:0) => Pyrophosphate + CDP-DG(i-13:0/i-21:0); catalyst: Phosphatidate cytidylyltransferase 2
5. CDP-DG(i-13:0/i-21:0) + Glycerol 3-phosphate => PGP(i-13:0/i-21:0) + Cytidine monophosphate; catalyst: CDP-diacylglycerol--glycerol-3-phosphate 3-phosphatidyltransferase, mitochondrial

## Proteins
Glycerol-3-phosphate dehydrogenase [NAD(+)], cytoplasmic (GPD1, Q5EA88); Glycerol-3-phosphate dehydrogenase [NAD(+)], cytoplasmic (GPD1, Q2HJE6); Phosphatidate cytidylyltransferase 2 (CDS2, A0JNC1); CDP-diacylglycerol--glycerol-3-phosphate 3-phosphatidyltransferase, mitochondrial (PGS1, Q2KJ28); Glycerol-3-phosphate acyltransferase; 1-Acyl-sn-glycerol-3-phosphate acyltransferase epsilon; Phosphatidylglycerophosphatase and protein-tyrosine phosphatase 1; Cardiolipin synthase

## Genes in the diagram
GPAM, AGPAT4, PTPMT1, CRLS1

## Metabolites
CDP-DG(a-15:0/a-17:0); CDP-DG(i-13:0/i-21:0); Coenzyme A; Cytidine monophosphate; Cytidine triphosphate; Dihydroxyacetone phosphate; Glycerol 3-phosphate; Hydrogen Ion; Isoheneicosanoyl-CoA; Isotridecanoyl-CoA; LysoPA(i-13:0/0:0); NAD; NADH; PA(i-13:0/i-21:0); PG(16:0/16:0); PGP(i-13:0/i-21:0); Phosphate; Pyrophosphate; Water

## References
PMID 16305752, PMID 16276094, PMID 19393038